Pathway: Fatty acid degradation - Bordetella pertussis Tohama I
KEGG pathway bpe00071
Organism: Bordetella pertussis Tohama I (Prokaryotes > Bacteria > Betaproteobacteria > Bordetella)
The steps and any description are KEGG's general ones. This genome's genes are matched to them by orthology.
Class: Metabolism > Lipid metabolism

beta-Oxidation (module M00087, complete in this genome):
Step 1: Palmitoyl-CoA => trans-Hexadec-2-enoyl-CoA. Palmitoyl-CoA + FAD <=> trans-Hexadec-2-enoyl-CoA + FADH2 (R01279, EC 1.3.8.7). Catalysed by acyl-CoA dehydrogenase: BP0310, BP0625.
Step 2: trans-Hexadec-2-enoyl-CoA <=> (S)-3-Hydroxyhexadecanoyl-CoA. (S)-3-Hydroxyhexadecanoyl-CoA <=> trans-Hexadec-2-enoyl-CoA + H2O (R04738, EC 4.2.1.17). Catalysed by enoyl-CoA hydratase: BP3277.
Step 3: (S)-3-Hydroxyhexadecanoyl-CoA <=> 3-Oxopalmitoyl-CoA. (S)-3-Hydroxyhexadecanoyl-CoA + NAD+ <=> 3-Oxopalmitoyl-CoA + NADH + H+ (R04737, EC 1.1.1.35). Catalysed by 3-hydroxyacyl-CoA dehydrogenase: BP0669.
Step 4: 3-Oxopalmitoyl-CoA <=> Tetradecanoyl-CoA + Acetyl-CoA. Tetradecanoyl-CoA + Acetyl-CoA <=> CoA + 3-Oxopalmitoyl-CoA (R03991, EC 2.3.1.16). Catalysed by acetyl-CoA acyltransferase: BP0668.
Step 5: Tetradecanoyl-CoA => trans-Tetradec-2-enoyl-CoA. Tetradecanoyl-CoA + FAD <=> trans-Tetradec-2-enoyl-CoA + FADH2 (R03990, EC 1.3.8.7). Catalysed by acyl-CoA dehydrogenase: BP0310, BP0625.
Step 6: trans-Tetradec-2-enoyl-CoA <=> (S)-3-Hydroxytetradecanoyl-CoA. (S)-3-Hydroxytetradecanoyl-CoA <=> trans-Tetradec-2-enoyl-CoA + H2O (R04740, EC 4.2.1.17). Catalysed by enoyl-CoA hydratase: BP3277.
Step 7: (S)-3-Hydroxytetradecanoyl-CoA <=> 3-Oxotetradecanoyl-CoA. (S)-3-Hydroxytetradecanoyl-CoA + NAD+ <=> 3-Oxotetradecanoyl-CoA + NADH (R04739, EC 1.1.1.35). Catalysed by 3-hydroxyacyl-CoA dehydrogenase: BP0669.
Step 8: 3-Oxotetradecanoyl-CoA <=> Lauroyl-CoA + Acetyl-CoA. Lauroyl-CoA + Acetyl-CoA <=> CoA + 3-Oxotetradecanoyl-CoA (R03858, EC 2.3.1.16). Catalysed by acetyl-CoA acyltransferase: BP0668.
Step 9: Lauroyl-CoA => 2-trans-Dodecenoyl-CoA. Lauroyl-CoA + FAD <=> 2-trans-Dodecenoyl-CoA + FADH2 (R03857, EC 1.3.8.7). Catalysed by acyl-CoA dehydrogenase: BP0310, BP0625.
Step 10: 2-trans-Dodecenoyl-CoA <=> (S)-3-Hydroxydodecanoyl-CoA. (S)-3-Hydroxydodecanoyl-CoA <=> 2-trans-Dodecenoyl-CoA + H2O (R04170, EC 4.2.1.17). Catalysed by enoyl-CoA hydratase: BP3277.
Step 11: (S)-3-Hydroxydodecanoyl-CoA <=> 3-Oxododecanoyl-CoA. (S)-3-Hydroxydodecanoyl-CoA + NAD+ <=> 3-Oxododecanoyl-CoA + NADH + H+ (R04741, EC 1.1.1.35). Catalysed by 3-hydroxyacyl-CoA dehydrogenase: BP0669.
Step 12: 3-Oxododecanoyl-CoA <=> Decanoyl-CoA + Acetyl-CoA. Decanoyl-CoA + Acetyl-CoA <=> CoA + 3-Oxododecanoyl-CoA (R04742, EC 2.3.1.16). Catalysed by acetyl-CoA acyltransferase: BP0668.
Step 13: Decanoyl-CoA => trans-Dec-2-enoyl-CoA. Decanoyl-CoA + FAD <=> trans-Dec-2-enoyl-CoA + FADH2 (R04754, EC 1.3.8.7). Catalysed by acyl-CoA dehydrogenase: BP0310, BP0625.
Step 14: trans-Dec-2-enoyl-CoA <=> (S)-Hydroxydecanoyl-CoA. (S)-Hydroxydecanoyl-CoA <=> trans-Dec-2-enoyl-CoA + H2O (R04744, EC 4.2.1.17). Catalysed by enoyl-CoA hydratase: BP3277.
Step 15: (S)-Hydroxydecanoyl-CoA <=> 3-Oxodecanoyl-CoA. (S)-Hydroxydecanoyl-CoA + NAD+ <=> 3-Oxodecanoyl-CoA + NADH + H+ (R04743, EC 1.1.1.35). Catalysed by 3-hydroxyacyl-CoA dehydrogenase: BP0669.
Step 16: 3-Oxodecanoyl-CoA <=> Octanoyl-CoA + Acetyl-CoA. Octanoyl-CoA + Acetyl-CoA <=> CoA + 3-Oxodecanoyl-CoA (R03778, EC 2.3.1.16). Catalysed by acetyl-CoA acyltransferase: BP0668.
Step 17: Octanoyl-CoA => trans-Oct-2-enoyl-CoA. Octanoyl-CoA + FAD <=> trans-Oct-2-enoyl-CoA + FADH2 (R03777, EC 1.3.8.7). Catalysed by acyl-CoA dehydrogenase: BP0310, BP0625.
Step 18: trans-Oct-2-enoyl-CoA <=> (S)-3-Hydroxyoctanoyl-CoA. (S)-3-Hydroxyoctanoyl-CoA <=> trans-Oct-2-enoyl-CoA + H2O (R04746, EC 4.2.1.17). Catalysed by enoyl-CoA hydratase: BP3277.
Step 19: (S)-3-Hydroxyoctanoyl-CoA <=> 3-Oxooctanoyl-CoA. (S)-3-Hydroxyoctanoyl-CoA + NAD+ <=> 3-Oxooctanoyl-CoA + NADH + H+ (R04745, EC 1.1.1.35). Catalysed by 3-hydroxyacyl-CoA dehydrogenase: BP0669.
Step 20: 3-Oxooctanoyl-CoA <=> Hexanoyl-CoA + Acetyl-CoA. Hexanoyl-CoA + Acetyl-CoA <=> CoA + 3-Oxooctanoyl-CoA (R04747, EC 2.3.1.16). Catalysed by acetyl-CoA acyltransferase: BP0668.
Step 21: Hexanoyl-CoA => trans-Hex-2-enoyl-CoA. Hexanoyl-CoA + FAD <=> trans-Hex-2-enoyl-CoA + FADH2 (R04751, EC 1.3.8.7). Catalysed by acyl-CoA dehydrogenase: BP0310, BP0625.
Step 22: trans-Hex-2-enoyl-CoA <=> (S)-Hydroxyhexanoyl-CoA. (S)-Hydroxyhexanoyl-CoA <=> trans-Hex-2-enoyl-CoA + H2O (R04749, EC 4.2.1.17). Catalysed by enoyl-CoA hydratase: BP3277.
Step 23: (S)-Hydroxyhexanoyl-CoA <=> 3-Oxohexanoyl-CoA. (S)-Hydroxyhexanoyl-CoA + NAD+ <=> 3-Oxohexanoyl-CoA + NADH + H+ (R04748, EC 1.1.1.35). Catalysed by 3-hydroxyacyl-CoA dehydrogenase: BP0669.
Step 24: 3-Oxohexanoyl-CoA <=> Butanoyl-CoA + Acetyl-CoA. Acetyl-CoA + Butanoyl-CoA <=> CoA + 3-Oxohexanoyl-CoA (R01177, EC 2.3.1.16, 2.3.1.9). Catalysed by acetyl-CoA C-acetyltransferase: BP0668, BP2059, BP0332, BP0447, BP0422, BP2099.
Step 25: Butanoyl-CoA => Crotonoyl-CoA. Butanoyl-CoA + FAD <=> FADH2 + Crotonoyl-CoA (R01175, EC 1.3.8.7). Catalysed by acyl-CoA dehydrogenase: BP0310, BP0625.
Step 26: Crotonoyl-CoA <=> (S)-3-Hydroxybutanoyl-CoA. (S)-3-Hydroxybutanoyl-CoA <=> Crotonoyl-CoA + H2O (R03026, EC 4.2.1.17). Catalysed by enoyl-CoA hydratase: BP3277.
Step 27: (S)-3-Hydroxybutanoyl-CoA <=> Acetoacetyl-CoA. (S)-3-Hydroxybutanoyl-CoA + NAD+ <=> Acetoacetyl-CoA + NADH + H+ (R01975, EC 1.1.1.35). Catalysed by 3-hydroxyacyl-CoA dehydrogenase: BP0669.
Step 28: Acetoacetyl-CoA <=> Acetyl-CoA. 2 Acetyl-CoA <=> CoA + Acetoacetyl-CoA (R00238, EC 2.3.1.16, 2.3.1.9). Catalysed by acetyl-CoA C-acetyltransferase: BP0668, BP2059, BP0332, BP0447, BP0422, BP2099.

Further reactions:
  Hexadecanoic acid <=> Palmitoyl-CoA. ATP + Hexadecanoic acid + CoA <=> AMP + Palmitoyl-CoA + Diphosphate (R01280, EC 6.2.1.3). Catalysed by long-chain-fatty-acid---CoA ligase: BP1099, BP0532, fadD (BP2811).
  Glutaryl-CoA => Crotonoyl-CoA. Glutaryl-CoA + FAD <=> FADH2 + Crotonoyl-CoA + CO2 (R02487, EC 1.3.8.6). Catalysed by glutaryl-CoA dehydrogenase: gcdH (BP1537).
  Primary alcohol <=> Aldehyde. Primary alcohol + NAD+ <=> Aldehyde + NADH + H+ (R00623, EC 1.1.1.1). Catalysed by alcohol dehydrogenase: BP2601, BP0777; S-(hydroxymethyl)glutathione dehydrogenase / alcohol dehydrogenase: adhI (BP3751).
  Aldehyde <=> Fatty acid. Aldehyde + NAD+ + H2O <=> Fatty acid + NADH + H+ (R00631, EC 1.2.1.3). Catalysed by aldehyde dehydrogenase (NAD+): BP0465.
  Oxidized rubredoxin => Reduced rubredoxin. 2 Reduced rubredoxin + NAD+ + H+ <=> 2 Oxidized rubredoxin + NADH (R02000, EC 1.18.1.3). Catalysed by 3-phenylpropionate/trans-cinnamate dioxygenase ferredoxin reductase component: BP0585.

Modules complete in this genome:
  beta-Oxidation, acyl-CoA synthesis (M00086)
  beta-Oxidation (M00087)
